One subsystem of AGORA2 Escherichia coli E1167, a genome-scale metabolic model of Escherichia coli E1167, version 2.01: 17 reactions and 33 genes.

1. 2-Hydroxybutyrate:NAD+ Oxidoreductase, EC 1.1.1.27
   2-Hydroxybutyrate + NAD+ <-> 2-Oxobutanoate + H+ + NADH  (cytosol)
   Genes: ERBG_RS02440

2. 2-Oxobutanoate formate lyase, EC 2.3.1.54
   2-Oxobutanoate + CoA -> Formate + Propanoyl-CoA  (cytosol)
   Genes: (ERBG_RS20255 or ERBG_RS03730 or ERBG_RS00605 or ERBG_RS08285) or ERBG_RS20255

3. 2-Methylcitrate Synthase, EC 2.3.3.5
   H2O + Oxaloacetate + Propanoyl-CoA -> 2-methylcitrate(3-) + CoA + H+  (cytosol)
   Genes: (WP_001285908.1 or ERBG_RS07805) or ERBG_RS16575

4. 2-methylcitrate dehydratase, EC 4.2.1.79
   2-methylcitrate(3-) -> (Z)-but-2-ene-1,2,3-tricarboxylate + H2O  (cytosol)
   Genes: WP_001275873.1 or ERBG_RS07800

5. 2-methylisocitrate dehydratase, EC 4.2.1.99
   (Z)-but-2-ene-1,2,3-tricarboxylate + H2O -> (2S,3R)-3-hydroxybutane-1,2,3-tricarboxylate  (cytosol)

6. methylisocitrate lyase, EC 4.1.3.30
   (2S,3R)-3-hydroxybutane-1,2,3-tricarboxylate <-> Pyruvate + Succinate  (cytosol)
   Genes: ERBG_RS07810 or WP_000052205.1

7. Malonyl CoA pyruvate carboxytransferase
   Malonyl-CoA + Pyruvate <-> Acetyl-CoA + Oxaloacetate  (cytosol)
   Genes: ERBG_RS15450

8. S 2 Methyl 3 oxopropanoyl CoA pyruvate carboxyltransferase
   (S)-methylmalonyl-CoA(5-) + Pyruvate <-> Oxaloacetate + Propanoyl-CoA  (cytosol)
   Genes: ERBG_RS15450

9. Propanoyl-CoA:acetyl-CoA C-acyltransferase
   choloyl-CoA(4-) + Propanoyl-CoA <-> 3alpha,7alpha,12alpha-trihydroxy-24-oxo-5beta-cholestan-26-oyl-CoA(4-) + CoA  (cytosol)
   Genes: WP_001342766.1 or ERBG_RS07760

10. Phosphate acetyltransferase, EC 2.3.1.8
   phosphate + Propanoyl-CoA -> CoA + Propanoyl phosphate  (cytosol)
   Genes: WP_000086722.1 or ERBG_RS12285

11. Propionate kinase, EC 2.7.2.1
   ADP + Propanoyl phosphate <-> ATP + Propionate  (cytosol)
   Genes: (WP_000095707.1 or ERBG_RS12280 or ERBG_RS20250) or (WP_001297162.1 or ERBG_RS20250) or (WP_001297162.1 or ERBG_RS20250)

12. Acetate Coenzyme A Ligase (ADP-Forming), EC 6.2.1.13
   ATP + CoA + Propionate -> ADP + phosphate + Propanoyl-CoA  (cytosol)
   Genes: (WP_000010297.1 or ERBG_RS07795) and (ERBG_RS16285 or WP_000078239.1)

13. Acetyl Coenzyme A Synthase (Propionate), EC 6.2.1.17
   ATP + CoA + Propionate -> AMP + Propanoyl-CoA + Diphosphate  (cytosol)
   Genes: WP_000010297.1 or ERBG_RS07795

14. 3-Hydroxypropionate Dehydrogenase, EC 1.1.1.59
   3-hydroxypropionate + NAD+ <-> H+ + 3-oxopropanoate + NADH  (cytosol)
   Genes: ERBG_RS19060

15. 3-Oxopropanoate:NADP+ oxidoreductase (decarboxylating, CoA-acetylating)
   CoA + 3-oxopropanoate + NADP+ <-> H+ + Malonyl-CoA + NADPH  (cytosol)
   Genes: WP_001289165.1 or ERBG_RS05010 or WP_000799956.1

16. Acetoacetyl Coenzyme A:Acetate Coa-Transferase, EC 6.2.1.16
   Acetoacetate + ATP + CoA -> Acetoacetyl-CoA + AMP + Diphosphate  (cytosol)
   Genes: unknown gene and (WP_001295492.1 or ERBG_RS17960)

17. Methylmalonyl-CoA mutase, EC 5.4.99.2
   Succinyl-CoA <-> (R)-methylmalonyl-CoA(5-)  (cytosol)
   Genes: ERBG_RS21295 or WP_000064235.1

Genes: ERBG_RS02440, ERBG_RS19060, WP_001295492.1, ERBG_RS17960, WP_000010297.1, ERBG_RS07795, ERBG_RS16285, WP_000078239.1, ERBG_RS15450, WP_001275873.1, ERBG_RS07800, ERBG_RS07810, WP_000052205.1, WP_001285908.1, ERBG_RS07805, ERBG_RS16575, ERBG_RS21295, WP_000064235.1, WP_001289165.1, ERBG_RS05010, WP_000799956.1, ERBG_RS20255, ERBG_RS03730, ERBG_RS00605, ERBG_RS08285, WP_000095707.1, ERBG_RS12280, ERBG_RS20250, WP_001297162.1, WP_001342766.1, ERBG_RS07760, WP_000086722.1, ERBG_RS12285

Subsystem: Propanoate metabolism